Phenylalanine and Tyrosine Branches from Chorismate in Listeria monocytogenes J0161
Subsystem of Listeria_monocytogenes_J0161_SEED_model (yw595/SEED), a genome-scale metabolic model of Listeria monocytogenes J0161. It holds 4 reactions and 2 genes.

- Oxaloacetate + Pretyrosine <-> L-Aspartate + Prephenate in the cytosol. L-Aspartate:2-oxoglutarate aminotransferase (EC 2.6.1.57), encoded by peg.133.
- NADP + Prephenate -> NADPH + CO2 + p-hydroxyphenylpyruvate in the cytosol. Prephenate:NADP+ oxidoreductase(decarboxylating) (EC 1.3.1.13), encoded by peg.132.
- 2-Oxoglutarate + L-Tyrosine <-> L-Glutamate + p-hydroxyphenylpyruvate in the cytosol. L-Tyrosine:2-oxoglutarate aminotransferase (EC 2.6.1.1, 2.6.1.9), encoded by peg.133.
- 2-Oxoglutarate + L-Phenylalanine <-> L-Glutamate + Phenylpyruvate in the cytosol. L-Phenylalanine:2-oxoglutarate aminotransferase (EC 2.6.1.1, 2.6.1.9), encoded by peg.133.

Genes: peg.133, peg.132